One subsystem of AGORA2 Enterococcus faecalis B2391, a genome-scale metabolic model of Enterococcus faecalis B2391, version 2.01: 11 reactions and 9 genes.

- ATP + NAD+ -> ADP + H+ + NADP+ in the cytosol. NAD Kinase (EC 2.7.1.23), encoded by S9U_RS16570.
- dTTP + NAD+ -> dTDP + H+ + NADP+ in the cytosol. NAD kinase (dTTP) (EC 2.7.1.23), encoded by S9U_RS16570.
- Hydrogen peroxide + H+ + NADH -> 2 H2O + NAD+ in the cytosol. NADH peroxidase, encoded by S9U_RS13450.
- phosphate + N-Ribosylnicotinamide <-> H+ + Nicotinamide + alpha-D-Ribose 1-phosphate in the cytosol. Purine-Nucleoside Phosphorylase (EC 2.4.2.-, 2.4.2.1), encoded by (S9U_RS04925 or S9U_RS04930) or S9U_RS04925.
- H2O + Nicotinamide -> Nicotinate + Ammonium in the cytosol. nicotinamidase (EC 3.5.1.19), encoded by S9U_RS20350.
- H+ + Nicotinate + 5-Phospho-alpha-D-ribose 1-diphosphate -> Nicotinate D-ribonucleotide + Diphosphate in the cytosol. NAPRTase (EC 2.4.2.11), encoded by S9U_RS16365.
- ATP + H+ + Nicotinate D-ribonucleotide -> Deamino-NAD+ + Diphosphate in the cytosol. Nicotinate-Nucleotide Adenylyltransferase (EC 2.7.7.1, 2.7.7.18), encoded by 1157356.3.2645_4.peg.
- ATP + Deamino-NAD+ + Ammonium -> AMP + H+ + NAD+ + Diphosphate in the cytosol. NAD synthase (nh3) (EC 6.3.1.5, 6.3.5.1), encoded by 1157356.3.2416.peg.
- 5,6-Dimethylbenzimidazole + Nicotinate D-ribonucleotide -> N1-(5-Phospho-alpha-D-ribosyl)-5,6-dimethylbenzimidazole + H+ + Nicotinate in the cytosol. Nicotinate-nucleotide dimethylbenzimidazole phosphoribosyltransferase (EC 2.4.2.21), no gene assigned.
- H+ + Nicotinate + alpha-D-Ribose 1-phosphate <-> Nicotinate D-ribonucleoside + phosphate in the cytosol. nucleotide phosphatase (EC 2.4.2.1), encoded by S9U_RS04930 or S9U_RS04925.
- H2O + Nicotinate D-ribonucleotide -> Nicotinate D-ribonucleoside + phosphate in the cytosol. Nicotinate D-Ribonucleotide Phosphohydrolase (EC 3.1.3.-, 3.1.3.5), encoded by S9U_RS04540.

Subsystem: NAD metabolism